Lysine degradation - Hyphomicrobium sp. 1Nfss2.1
KEGG pathway hyph00310
Organism: Hyphomicrobium sp. 1Nfss2.1 (Prokaryotes > Bacteria > Alphaproteobacteria > Hyphomicrobium)
Genes are placed on KEGG's reference pathway by orthology. The organism may not use every step.
Only part of this genome's gene assignments is listed here.
Class: Metabolism > Amino acid metabolism

Reactions:
* Crotonoyl-CoA => (S)-3-Hydroxybutanoyl-CoA. (S)-3-Hydroxybutanoyl-CoA <=> Crotonoyl-CoA + H2O (R03026, EC 4.2.1.17). Catalysed by 3-hydroxyacyl-CoA dehydrogenase / enoyl-CoA hydratase / 3-hydroxybutyryl-CoA epimerase: fadB (HNF_0109).
* (S)-3-Hydroxybutanoyl-CoA <=> Acetoacetyl-CoA. (S)-3-Hydroxybutanoyl-CoA + NAD+ <=> Acetoacetyl-CoA + NADH + H+ (R01975, EC 1.1.1.35). Catalysed by 3-hydroxyacyl-CoA dehydrogenase / enoyl-CoA hydratase / 3-hydroxybutyryl-CoA epimerase: fadB.
* [Dihydrolipoyllysine-residue succinyltransferase] S-glutaryldihydrolipoyllysine => Glutaryl-CoA. Glutaryl-CoA + Enzyme N6-(dihydrolipoyl)lysine <=> CoA + [Dihydrolipoyllysine-residue succinyltransferase] S-glutaryldihydrolipoyllysine (R02571, EC 2.3.1.61). Catalysed by 2-oxoglutarate dehydrogenase E2 component (dihydrolipoamide succinyltransferase): sucB (HNF_2405).
* Enzyme N6-(dihydrolipoyl)lysine => Enzyme N6-(lipoyl)lysine. Enzyme N6-(dihydrolipoyl)lysine + NAD+ <=> Enzyme N6-(lipoyl)lysine + NADH + H+ (R07618, EC 1.8.1.4). Catalysed by dihydrolipoyl dehydrogenase: lpdA (HNF_0336), lpd (HNF_0613), HNF_1061, lpd (HNF_2403).
* L-Lysine <=> (3S)-3,6-Diaminohexanoate (R00461, EC 5.4.3.2). Catalysed by lysine 2,3-aminomutase: HNF_0576.
* D-Lysine <=> 6-Amino-2-oxohexanoate. D-Lysine + 2-Oxo acid <=> 6-Amino-2-oxohexanoate + D-Amino acid (R02851, EC 2.6.1.21). Catalysed by D-alanine transaminase: dat (HNF_0350).
